One subsystem of Genome-scale model of Yarrowia lipolytica W29 (Wheeldon-Lab/iyali26_gem), a genome-scale metabolic model of Yarrowia lipolytica: 3 reactions and 7 genes.

1. Aldehyde dehydrogenase (hydroxy-hexadecanoate)
   H2O + NAD + omega-oxo-hexadecanoate -> H+_p+1 + NADH + Hexadecanedioate  (cytoplasm)
   Genes: YALI1_B02194g [YALI1B02194g] and YALI1_E18480g [YALI1E18480g] and COBRAProtein947 [YALI1A18062g] and YALI1_F31215g [YALI1F31215g]

2. Hexadecanoate hydroxylase, EC 1.6.2.4
   H+_p+1 + NADPH + oxygen + palmitate -> H2O + NADP(+)_C21H28N7O17P3 + omega-hydroxy-hexadecanoate  (cytoplasm)
   Genes: YALI1_F02132g [YALI1F02132g] and YALI1_D05474g [YALI1D05474g]

3. Fatty alcohol oxidase (hexadecanoate), EC 1.1.3.13
   oxygen + omega-hydroxy-hexadecanoate -> hydrogen peroxide + omega-oxo-hexadecanoate  (cytoplasm)
   Genes: YALI1_B18572g [YALI1B18572g]

Genes: YALI1_B02194g, YALI1_E18480g, COBRAProtein947, YALI1_F31215g, YALI1_F02132g, YALI1_D05474g, YALI1_B18572g

Subsystem: Dicarboxylic acid biosynthesis (C16DCA)